One subsystem of AGORA2 Stenotrophomonas maltophilia R551 3, a genome-scale metabolic model of Stenotrophomonas maltophilia R551 3, version 2.01: 7 reactions and 8 genes.

1. 2-dehydro-3-deoxy-6-phosphogalactonate aldolase, EC 4.1.2.21
   2-Dehydro-3-deoxy-D-galactonate 6-phosphate <=> Glyceraldehyde 3-phosphate + Pyruvate  (cytosol)
   Genes: SMAL_RS01720 or WP_006391516.1 or WP_012509846.1

2. b-galactosidase, EC 3.2.1.23
   H2O + Lactose => D-Galactose + D-glucose  (cytosol)

3. Galactokinase, EC 2.7.1.6
   ATP + D-Galactose => ADP + D-galactopyranose 1-phosphate + H+  (cytosol)

4. UDPglucose-Hexose-1-Phosphate Uridylyltransferase, EC 2.7.7.12
   D-galactopyranose 1-phosphate + UDPglucose <=> D-Glucose 1-phosphate + UDP-D-galactose(2-)  (cytosol)

5. UTP-Glucose-1-Phosphate Uridylyltransferase, EC 2.7.7.9
   D-Glucose 1-phosphate + H+ + UTP <=> Diphosphate + UDPglucose  (cytosol)
   Genes: WP_006361639.1 or SMAL_RS08495

6. UDPglucose 4-Epimerase, EC 5.1.3.2
   UDPglucose <=> UDP-D-galactose(2-)  (cytosol)
   Genes: SMAL_RS17970 or SMAL_RS14450

7. 1,4-Lactone hydroxyacylhydrolase
   1,4-Lactone + H2O <=> 4-Hydroxyacid + H+  (cytosol)
   Genes: WP_004135621.1

Subsystem: Galactose metabolism